Inositol phosphate metabolism in an organism or community that the file does not name
Subsystem of SRR9206141.asm1 (Gibbons-Lab/2021_microbiome_course_data), a genome-scale metabolic model of an organism or community that the file does not name. It holds 3 reactions and 3 genes.
The model file names no subsystems; reactions are grouped by the subsystem or pathway that their identifiers have in BiGG, VMH, KEGG or MetaCyc, so a group may be only a fragment of its pathway.

1. Myo Inositol 1 phosphate synthase, EC 5.5.1.4
   D-Glucose 6-phosphate -> 1D-myo-Inositol 1-phosphate  (cytosol)
   Genes: k141_53_19 or k141_65_289

2. 1D-myo-inositol-3-phosphate lyase (isomerizing), EC 5.5.1.4
   D-Glucose 6-phosphate <-> 1D-myo-Inositol 3-phosphate  (cytosol)
   Genes: k141_53_19

3. 1D-myo-Inositol 3-phosphate phosphohydrolase, EC 3.1.3.25
   H2O + 1D-myo-Inositol 3-phosphate -> Myo-Inositol + Phosphate  (cytosol)
   Genes: k141_54_136